Biosynthesis of secondary metabolites - Staphylococcus chromogenes (part 2 of 2)
KEGG pathway schr01110
Organism: Staphylococcus chromogenes (Prokaryotes > Bacteria > Bacilli > Staphylococcus)
Projected from a reference pathway through KEGG orthologs, so not all of it need apply to this organism.

Further reactions
- Indoleglycerol phosphate <=> Indole. Indoleglycerol phosphate <=> Indole + D-Glyceraldehyde 3-phosphate (R02340, EC 4.2.1.20). Catalysed by tryptophan synthase alpha chain: DWB92_02070; tryptophan synthase beta chain: trpB.
- L-Methionine <=> S-Adenosyl-L-methionine. Orthophosphate + Diphosphate + S-Adenosyl-L-methionine <=> ATP + L-Methionine + H2O (R00177, EC 2.5.1.6). Catalysed by S-adenosylmethionine synthetase: DWB92_05250.
- Citrate <=> cis-Aconitate. Citrate <=> cis-Aconitate + H2O (R01325, EC 4.2.1.3). Catalysed by aconitate hydratase: acnA (DWB92_07130).
- cis-Aconitate <=> Isocitrate. Isocitrate <=> cis-Aconitate + H2O (R01900, EC 4.2.1.3). Catalysed by aconitate hydratase: acnA.
- (S)-Malate <=> Oxaloacetate. (S)-Malate + NAD+ <=> Oxaloacetate + NADH + H+ (R00342, EC 1.1.1.37). Catalysed by malate dehydrogenase: mdh (DWB92_10400).
- L-Serine <=> O-Acetyl-L-serine. L-Serine + Acetyl-CoA <=> O-Acetyl-L-serine + CoA (R00586, EC 2.3.1.30). Catalysed by serine O-acetyltransferase: cysE (DWB92_11140).
- Fe-coproporphyrin III <=> Heme. Fe-coproporphyrin III + 2 Hydrogen peroxide <=> Heme + 2 CO2 + 4 H2O (R11522, EC 1.3.98.5). Catalysed by hydrogen peroxide-dependent heme synthase: DWB92_10855.
- 3-Dehydro-D-glucose 6-phosphate <=> Kanosamine 6-phosphate. Kanosamine 6-phosphate + 2-Oxoglutarate <=> 3-Dehydro-D-glucose 6-phosphate + L-Glutamate (R10698, EC 2.6.1.104). Catalysed by 3-dehydro-glucose-6-phosphate---glutamate transaminase: DWB92_11000.
- L-Arogenate <=> L-Phenylalanine. L-Arogenate <=> L-Phenylalanine + H2O + CO2 (R00691, EC 4.2.1.51). Catalysed by prephenate dehydratase: DWB92_04170.
- trans,trans-Farnesyl diphosphate <=> di-trans,poly-cis-Undecaprenyl diphosphate. trans,trans-Farnesyl diphosphate + 8 Isopentenyl diphosphate <=> di-trans,poly-cis-Undecaprenyl diphosphate + 8 Diphosphate (R06447, EC 2.5.1.31). Catalysed by undecaprenyl diphosphate synthase: DWB92_07570.
- trans,trans-Farnesyl diphosphate <=> all-trans-Heptaprenyl diphosphate. trans,trans-Farnesyl diphosphate + 4 Isopentenyl diphosphate <=> all-trans-Heptaprenyl diphosphate + 4 Diphosphate (R09247, EC 2.5.1.30). Catalysed by heptaprenyl diphosphate synthase component 1: DWB92_06680; heptaprenyl diphosphate synthase component 2: DWB92_06690.
- Acetyl-CoA <=> Malonyl-CoA. ATP + Acetyl-CoA + HCO3- <=> ADP + Orthophosphate + Malonyl-CoA (R00742, EC 6.4.1.2). Catalysed by acetyl-CoA carboxylase, biotin carboxylase subunit: DWB92_06050, accC (DWB92_06455); acetyl-CoA carboxylase carboxyl transferase subunit alpha: DWB92_05650; acetyl-CoA carboxylase carboxyl transferase subunit beta: DWB92_05645; acetyl-CoA carboxylase biotin carboxyl carrier protein: DWB92_06045, accB (DWB92_06450).
- Acetaldehyde <=> Acetate. Acetaldehyde + NAD+ + H2O <=> Acetate + NADH + H+ (R00710, EC 1.2.1.3). Catalysed by aldehyde dehydrogenase (NAD+): DWB92_03485.
- Acetate <=> Acetyl-CoA. ATP + Acetate + CoA <=> AMP + Diphosphate + Acetyl-CoA (R00235, EC 6.2.1.1). Catalysed by acetyl-CoA synthetase: DWB92_00880, DWB92_05495.
- Malonyl-CoA <=> Dodecanoyl-[acyl-carrier protein]. Malonyl-CoA + Acetyl-CoA <=> Dodecanoyl-[acyl-carrier protein] (R11671). Catalysed by 3-oxoacyl-[acyl-carrier protein] reductase: DWB92_07455, fabG (DWB92_07730); enoyl-[acyl-carrier protein] reductase I: fabI (DWB92_09050).
- Oxaloacetate <=> Phosphoenolpyruvate. ATP + Oxaloacetate <=> ADP + Phosphoenolpyruvate + CO2 (R00341, EC 4.1.1.49). Catalysed by phosphoenolpyruvate carboxykinase (ATP): pckA (DWB92_05245).
- Phosphoenolpyruvate + Glycerone <=> Pyruvate + Glycerone phosphate (R01012, EC 2.7.1.121). Catalysed by phosphoenolpyruvate---glycerone phosphotransferase subunit DhaK: DWB92_01545.
- sn-Glycerol 1-phosphate <=> Heptaprenylglyceryl phosphate. sn-Glycerol 1-phosphate + all-trans-Heptaprenyl diphosphate <=> Heptaprenylglyceryl phosphate + Diphosphate (R12699, EC 2.5.1.-). Catalysed by heptaprenylglyceryl phosphate synthase: DWB92_04210.
- Heptaprenylglycerol <=> Diacetylheptaprenylglycerol. Heptaprenylglycerol + 2 Acetyl-CoA <=> Diacetylheptaprenylglycerol + 2 CoA (R12701, EC 2.3.1.-). Catalysed by heptaprenylglycerol acetyltransferase: DWB92_10070.
- Pyruvate <=> Acetyl-CoA. Pyruvate + CoA + NAD+ <=> Acetyl-CoA + CO2 + NADH + H+ (R00209, EC 1.2.1.104). Catalysed by pyruvate dehydrogenase E1 component subunit alpha: pdhA (DWB92_08330); pyruvate dehydrogenase E1 component subunit beta: DWB92_08325; dihydrolipoyl dehydrogenase: lpdA; pyruvate dehydrogenase E2 component (dihydrolipoyllysine-residue acetyltransferase): DWB92_08320.
- Pyruvate <=> Acetyl-CoA. 2 Reduced ferredoxin + Acetyl-CoA + CO2 + 2 H+ <=> 2 Oxidized ferredoxin + Pyruvate + CoA (R01196, EC 1.2.7.11). Catalysed by 2-oxoglutarate/2-oxoacid ferredoxin oxidoreductase subunit alpha: DWB92_07400; 2-oxoglutarate/2-oxoacid ferredoxin oxidoreductase subunit beta: DWB92_07395.
- L-Tyrosine <=> 3-(4-Hydroxyphenyl)pyruvate. L-Tyrosine + 2-Oxoglutarate <=> 3-(4-Hydroxyphenyl)pyruvate + L-Glutamate (R00734, EC 2.6.1.9). Catalysed by histidinol-phosphate aminotransferase: DWB92_01465, hisC.
- Dimethylallyl diphosphate <=> 1-Hydroxy-2-methyl-2-butenyl 4-diphosphate. Dimethylallyl diphosphate + 2 Oxidized ferredoxin + H2O <=> 1-Hydroxy-2-methyl-2-butenyl 4-diphosphate + 2 Reduced ferredoxin + 2 H+ (R08210, EC 1.17.7.4). Catalysed by 4-hydroxy-3-methylbut-2-en-1-yl diphosphate reductase: DWB92_06265.
- (S)-2-Acetolactate <=> (R)-Acetoin. (S)-2-Acetolactate <=> (R)-Acetoin + CO2 (R02948, EC 4.1.1.5). Catalysed by acetolactate decarboxylase: DWB92_01220, budA (DWB92_01380).
- 2-Oxoglutarate <=> Succinyl-CoA. 2 Reduced ferredoxin + Succinyl-CoA + CO2 + 2 H+ <=> 2 Oxidized ferredoxin + 2-Oxoglutarate + CoA (R01197, EC 1.2.7.11, 1.2.7.3). Catalysed by 2-oxoglutarate/2-oxoacid ferredoxin oxidoreductase subunit alpha: DWB92_07400; 2-oxoglutarate/2-oxoacid ferredoxin oxidoreductase subunit beta: DWB92_07395.
- 2-Oxoglutarate <=> Succinyl-CoA. 2-Oxoglutarate + CoA + NAD+ <=> Succinyl-CoA + CO2 + NADH + H+ (R08549, EC 1.2.1.105). Catalysed by 2-oxoglutarate dehydrogenase E1 component: DWB92_06920; dihydrolipoyl dehydrogenase: lpdA; 2-oxoglutarate dehydrogenase E2 component (dihydrolipoamide succinyltransferase): sucB (DWB92_06925).
- L-Glutamate <=> 2-Oxoglutarate. 2 L-Glutamate + NADP+ <=> L-Glutamine + 2-Oxoglutarate + NADPH + H+ (R00114, EC 1.4.1.13). Catalysed by glutamate synthase (NADPH) large chain: DWB92_11555; glutamate synthase (NADPH) small chain: DWB92_11550.
- Uroporphyrinogen I <=> Coproporphyrinogen I. Uroporphyrinogen I <=> Coproporphyrinogen I + 4 CO2 (R04972, EC 4.1.1.37). Catalysed by uroporphyrinogen decarboxylase: DWB92_04805.
- Heme <=> 5-Oxo-delta-bilirubin. Heme + 5 Reduced acceptor + 4 Oxygen <=> 5-Oxo-delta-bilirubin + Fe2+ + Formaldehyde + 5 Acceptor + 4 H2O (R10468, EC 1.14.99.48). Catalysed by heme oxygenase (staphylobilin-producing): DWB92_11750.
- 3-Phospho-D-glycerate <=> 3-Phospho-D-glyceroyl phosphate. ATP + 3-Phospho-D-glycerate <=> ADP + 3-Phospho-D-glyceroyl phosphate (R01512, EC 2.7.2.3). Catalysed by phosphoglycerate kinase: pgk (DWB92_09970).
- 3-Phospho-D-glycerate <=> 3-Phosphonooxypyruvate. 3-Phospho-D-glycerate + NAD+ <=> 3-Phosphonooxypyruvate + NADH + H+ (R01513, EC 1.1.1.95). Catalysed by D-3-phosphoglycerate dehydrogenase / 2-oxoglutarate reductase: DWB92_05530.
- L-Serine <=> Pyruvate. L-Serine <=> Pyruvate + Ammonia (R00220, EC 4.3.1.17, 4.3.1.19). Catalysed by L-serine dehydratase: sdaAA (DWB92_02200), sdaAB (DWB92_02205), sdaAA (DWB92_07760), sdaAB (DWB92_07765); threonine dehydratase: DWB92_03795.
- L-Cystathionine <=> L-Cysteine. L-Cystathionine + H2O <=> L-Cysteine + Ammonia + 2-Oxobutanoate (R01001, EC 4.4.1.1). Catalysed by cystathionine gamma-lyase / homocysteine desulfhydrase: DWB92_11605.
- L-Cystathionine <=> L-Homocysteine. L-Cystathionine + H2O <=> L-Homocysteine + Ammonia + Pyruvate (R01286, EC 4.4.1.13). Catalysed by cysteine-S-conjugate beta-lyase: DWB92_11960.
- L-Homocysteine <=> L-Methionine. 5-Methyltetrahydrofolate + L-Homocysteine <=> Tetrahydrofolate + L-Methionine (R00946, EC 2.1.1.13). Catalysed by methionine synthase / methylenetetrahydrofolate reductase (NADH): DWB92_11965.
- L-Homocysteine <=> L-Methionine. 5-Methyltetrahydropteroyltri-L-glutamate + L-Homocysteine <=> Tetrahydropteroyltri-L-glutamate + L-Methionine (R04405, EC 2.1.1.14). Catalysed by 5-methyltetrahydropteroyltriglutamate--homocysteine methyltransferase: metE (DWB92_11970).
- D-Glycerate <=> 2-Phospho-D-glycerate. D-Glycerate + ATP <=> 2-Phospho-D-glycerate + ADP (R08572, EC 2.7.1.165). Catalysed by glycerate 2-kinase: DWB92_02140, DWB92_10175, DWB92_11890.
- 2-Phospho-D-glycerate <=> Phosphoenolpyruvate. 2-Phospho-D-glycerate <=> Phosphoenolpyruvate + H2O (R00658, EC 4.2.1.11). Catalysed by enolase 1/2/3: DWB92_09955.
- 2-Phospho-D-glycerate <=> 3-Phospho-D-glycerate (R01518, EC 5.4.2.12). Catalysed by 2,3-bisphosphoglycerate-independent phosphoglycerate mutase: DWB92_09960.
- Ammonia <=> L-Glutamine. L-Glutamine + H2O <=> L-Glutamate + Ammonia (R00256, EC 3.5.1.2). Catalysed by phosphoribosylformylglycinamidine synthase subunit PurQ / glutaminase: DWB92_08450.
- L-Proline <=> (S)-1-Pyrroline-5-carboxylate. L-Proline + NAD+ <=> (S)-1-Pyrroline-5-carboxylate + NADH + H+ (R01248, EC 1.5.1.2). Catalysed by pyrroline-5-carboxylate reductase: proC (DWB92_06565).
- L-Proline <=> (S)-1-Pyrroline-5-carboxylate. L-Proline + NADP+ <=> (S)-1-Pyrroline-5-carboxylate + NADPH + H+ (R01251, EC 1.5.1.2). Catalysed by pyrroline-5-carboxylate reductase: proC.
- L-Proline <=> (S)-1-Pyrroline-5-carboxylate. L-Proline + Quinone <=> (S)-1-Pyrroline-5-carboxylate + Hydroquinone (R01253, EC 1.5.5.2). Catalysed by proline dehydrogenase: DWB92_05335.
- ATP + Glycerol <=> ADP + sn-Glycerol 3-phosphate (R00847, EC 2.7.1.30). Catalysed by glycerol kinase: glpK (DWB92_07345).
- Links D-Glyceraldehyde and D-Glycerate. D-Glyceraldehyde + NAD+ + H2O <=> D-Glycerate + NADH + H+ (R01752, EC 1.2.1.3). Catalysed by aldehyde dehydrogenase (NAD+): DWB92_03485.
- Links Triacylglycerol and 1,2-Diacyl-sn-glycerol. Triacylglycerol + H2O <=> 1,2-Diacyl-sn-glycerol + Fatty acid (R02250, EC 3.1.1.3). Catalysed by triacylglycerol lipase: DWB92_01680.
- Phosphatidate <=> CDP-diacylglycerol. CTP + Phosphatidate <=> Diphosphate + CDP-diacylglycerol (R01799, EC 2.7.7.41). Catalysed by phosphatidate cytidylyltransferase: DWB92_07565.
- Phosphatidylcholine <=> 1,2-Diacyl-sn-glycerol. Phosphatidylcholine + H2O <=> 1,2-Diacyl-sn-glycerol + Choline phosphate (R01312, EC 3.1.4.3). Catalysed by phospholipase C: sph (DWB92_01330).
- 1,2-Diacyl-sn-glycerol <=> Phosphatidate. ATP + 1,2-Diacyl-sn-glycerol <=> ADP + Phosphatidate (R02240, EC 2.7.1.107). Catalysed by diacylglycerol kinase (ATP): DWB92_04250.
- Phosphatidylethanolamine <=> 1,2-Diacyl-sn-glycerol. Phosphatidylethanolamine + H2O <=> 1,2-Diacyl-sn-glycerol + Ethanolamine phosphate (R02052, EC 3.1.4.3). Catalysed by phospholipase C: sph.
- ADP <=> ATP. ATP + NDP <=> ADP + Nucleoside triphosphate (R00331, EC 2.7.4.6). Catalysed by nucleoside-diphosphate kinase: DWB92_06695.
- L-Ornithine <=> L-Glutamate 5-semialdehyde. L-Ornithine + 2-Oxoglutarate <=> L-Glutamate 5-semialdehyde + L-Glutamate (R00667, EC 2.6.1.13). Catalysed by ornithine--oxo-acid transaminase: DWB92_09245.
- sn-Glycerol 3-phosphate <=> Glycerone phosphate. sn-Glycerol 3-phosphate + NAD+ <=> Glycerone phosphate + NADH + H+ (R00842, EC 1.1.1.94). Catalysed by glycerol-3-phosphate dehydrogenase (NAD(P)+): DWB92_06670.
- sn-Glycerol 3-phosphate <=> Glycerone phosphate. sn-Glycerol 3-phosphate + NADP+ <=> Glycerone phosphate + NADPH + H+ (R00844, EC 1.1.1.94). Catalysed by glycerol-3-phosphate dehydrogenase (NAD(P)+): DWB92_06670.
- sn-Glycerol 3-phosphate <=> Glycerone phosphate. sn-Glycerol 3-phosphate + FAD <=> Glycerone phosphate + FADH2 (R00848, EC 1.1.5.3). Catalysed by glycerol-3-phosphate dehydrogenase: DWB92_07340.
- D-Ribulose 5-phosphate <=> D-Xylulose 5-phosphate (R01529, EC 5.1.3.1). Catalysed by ribulose-phosphate 3-epimerase: DWB92_07790.
- 2-Polyprenyl-6-methoxy-1,4-benzoquinone <=> 2-Polyprenyl-3-methyl-6-methoxy-1,4-benzoquinone. 2-Polyprenyl-6-methoxy-1,4-benzoquinone + S-Adenosyl-L-methionine <=> 2-Polyprenyl-3-methyl-6-methoxy-1,4-benzoquinone + S-Adenosyl-L-homocysteine (R08774). Catalysed by demethylmenaquinone methyltransferase / 2-methoxy-6-polyprenyl-1,4-benzoquinol methylase: DWB92_06685.
- D-Fructose 6-phosphate <=> D-Fructose 1,6-bisphosphate. ATP + D-Fructose 6-phosphate <=> ADP + D-Fructose 1,6-bisphosphate (R00756, EC 2.7.1.11). Catalysed by 6-phosphofructokinase 1: pfkA (DWB92_05655).
- D-Fructose 1,6-bisphosphate <=> Glycerone phosphate + D-Glyceraldehyde 3-phosphate (R01068, EC 4.1.2.13). Catalysed by fructose-bisphosphate aldolase, class I: DWB92_01135; fructose-bisphosphate aldolase, class II: DWB92_03470.
- D-Glyceraldehyde 3-phosphate <=> Glycerone phosphate (R01015, EC 5.3.1.1). Catalysed by triosephosphate isomerase (TIM): DWB92_09965.
- D-Glyceraldehyde 3-phosphate <=> 3-Phospho-D-glyceroyl phosphate. D-Glyceraldehyde 3-phosphate + Orthophosphate + NAD+ <=> 3-Phospho-D-glyceroyl phosphate + NADH + H+ (R01061, EC 1.2.1.12). Catalysed by glyceraldehyde 3-phosphate dehydrogenase (phosphorylating): gap (DWB92_09975).
- D-Glyceraldehyde 3-phosphate + D-Fructose 6-phosphate <=> D-Erythrose 4-phosphate + D-Xylulose 5-phosphate. D-Fructose 6-phosphate + D-Glyceraldehyde 3-phosphate <=> D-Erythrose 4-phosphate + D-Xylulose 5-phosphate (R01067, EC 2.2.1.1). Catalysed by transketolase: tkt (DWB92_07165).
- D-Glyceraldehyde 3-phosphate + Sedoheptulose 7-phosphate <=> D-Xylulose 5-phosphate + D-Ribose 5-phosphate. Sedoheptulose 7-phosphate + D-Glyceraldehyde 3-phosphate <=> D-Ribose 5-phosphate + D-Xylulose 5-phosphate (R01641, EC 2.2.1.1). Catalysed by transketolase: tkt.
- D-Ribose 5-phosphate <=> 5-Phospho-alpha-D-ribose 1-diphosphate. ATP + D-Ribose 5-phosphate <=> AMP + 5-Phospho-alpha-D-ribose 1-diphosphate (R01049, EC 2.7.6.1). Catalysed by ribose-phosphate pyrophosphokinase: DWB92_11385.
- D-Ribose 5-phosphate <=> D-Ribulose 5-phosphate (R01056, EC 5.3.1.6). Catalysed by ribose 5-phosphate isomerase A: DWB92_02585.
- D-Glyceraldehyde 3-phosphate + Sedoheptulose 7-phosphate <=> D-Erythrose 4-phosphate + D-Fructose 6-phosphate. Sedoheptulose 7-phosphate + D-Glyceraldehyde 3-phosphate <=> D-Erythrose 4-phosphate + D-Fructose 6-phosphate (R08575, EC 2.2.1.2). Catalysed by transaldolase: DWB92_05280.
- D-Fructose 6-phosphate <=> D-Fructose 1,6-bisphosphate. D-Fructose 1,6-bisphosphate + H2O <=> D-Fructose 6-phosphate + Orthophosphate (R00762, EC 3.1.3.11). Catalysed by fructose-1,6-bisphosphatase III: DWB92_02120.
- 2-Oxoadipate <=> Glutaryl-CoA. 2-Oxoadipate + CoA + NAD+ <=> Glutaryl-CoA + CO2 + NADH + H+ (R01933, EC 1.2.1.-). Catalysed by dihydrolipoyl dehydrogenase: lpdA; 2-oxoglutarate dehydrogenase E2 component (dihydrolipoamide succinyltransferase): sucB.
- Indole <=> L-Tryptophan. L-Serine + Indole <=> L-Tryptophan + H2O (R00674, EC 4.2.1.20). Catalysed by tryptophan synthase alpha chain: DWB92_02070; tryptophan synthase beta chain: trpB.
- 2,3,4,5-Tetrahydrodipicolinate <=> N-Acetyl-L-2-amino-6-oxopimelate. 2,3,4,5-Tetrahydrodipicolinate + Acetyl-CoA + H2O <=> N-Acetyl-L-2-amino-6-oxopimelate + CoA (R04364, EC 2.3.1.89). Catalysed by tetrahydrodipicolinate N-acetyltransferase: dapD (DWB92_06995).
- L-Arginine <=> L-Citrulline. L-Arginine + H2O <=> L-Citrulline + Ammonia (R00552, EC 3.5.3.6). Catalysed by arginine deiminase: arcA (DWB92_00800).
- Prephenate <=> 3-(4-Hydroxyphenyl)pyruvate. Prephenate + NAD+ <=> 3-(4-Hydroxyphenyl)pyruvate + CO2 + NADH + H+ (R01728, EC 1.3.1.12). Catalysed by prephenate dehydrogenase: DWB92_07050.
- Isocitrate <=> Oxalosuccinate. Isocitrate + NADP+ <=> Oxalosuccinate + NADPH + H+ (R01899, EC 1.1.1.42). Catalysed by isocitrate dehydrogenase: DWB92_05670.
- Oxalosuccinate <=> 2-Oxoglutarate. Oxalosuccinate <=> 2-Oxoglutarate + CO2 (R00268, EC 1.1.1.42). Catalysed by isocitrate dehydrogenase: DWB92_05670.
- (S)-Malate <=> Oxaloacetate. (S)-Malate + Quinone <=> Oxaloacetate + Hydroquinone (R00361, EC 1.1.5.4). Catalysed by malate dehydrogenase (quinone): mqo (DWB92_02440).
- (S)-Malate <=> Fumarate. (S)-Malate <=> Fumarate + H2O (R01082, EC 4.2.1.2). Catalysed by fumarate hydratase, class II: fumC (DWB92_04645).
- D-Glucose 1-phosphate <=> alpha-D-Glucose 6-phosphate (R00959, EC 5.4.2.2). Catalysed by phosphoglucomutase: DWB92_08565.
- alpha-D-Glucose 6-phosphate <=> beta-D-Glucose 6-phosphate (R02739, EC 5.3.1.9). Catalysed by glucose-6-phosphate isomerase: DWB92_09220.
- beta-D-Glucose 6-phosphate <=> D-Glucono-1,5-lactone 6-phosphate. beta-D-Glucose 6-phosphate + NADP+ <=> D-Glucono-1,5-lactone 6-phosphate + NADPH + H+ (R02736, EC 1.1.1.363, 1.1.1.49). Catalysed by glucose-6-phosphate 1-dehydrogenase: DWB92_06555.
- beta-D-Glucose 6-phosphate <=> D-Glucono-1,5-lactone 6-phosphate. beta-D-Glucose 6-phosphate + NAD+ <=> D-Glucono-1,5-lactone 6-phosphate + NADH + H+ (R10907, EC 1.1.1.363). Catalysed by glucose-6-phosphate 1-dehydrogenase: DWB92_06555.
- alpha-D-Glucose 6-phosphate <=> beta-D-Fructose 6-phosphate (R02740, EC 5.3.1.9). Catalysed by glucose-6-phosphate isomerase: DWB92_09220.
- alpha-D-Glucose 6-phosphate <=> D-Fructose 6-phosphate (R13199, EC 5.3.1.9). Catalysed by glucose-6-phosphate isomerase: DWB92_09220.
- D-Glucose 1-phosphate <=> D-Glucose 6-phosphate (R08639, EC 5.4.2.2). Catalysed by phosphoglucomutase: DWB92_08565.
- D-Glucose 6-phosphate <=> D-Glucose. ATP + D-Glucose <=> ADP + D-Glucose 6-phosphate (R00299, EC 2.7.1.2). Catalysed by glucokinase: DWB92_06355.
- D-Gluconic acid <=> 6-Phospho-D-gluconate. ATP + D-Gluconic acid <=> ADP + 6-Phospho-D-gluconate (R01737, EC 2.7.1.12). Catalysed by gluconokinase: DWB92_04095.
- D-Glucose 6-phosphate <=> D-Fructose 6-phosphate (R00771, EC 5.3.1.9). Catalysed by glucose-6-phosphate isomerase: DWB92_09220.
- 1D-myo-Inositol 3-phosphate <=> myo-Inositol. 1D-myo-Inositol 3-phosphate + H2O <=> myo-Inositol + Orthophosphate (R01187, EC 3.1.3.25). Catalysed by myo-inositol-1(or 4)-monophosphatase: DWB92_02715, DWB92_08265.
- L-Homoserine <=> O-Succinyl-L-homoserine. Succinyl-CoA + L-Homoserine <=> CoA + O-Succinyl-L-homoserine (R01777, EC 2.3.1.46). Catalysed by homoserine O-acetyltransferase/O-succinyltransferase: DWB92_00065.
- O-Succinyl-L-homoserine <=> Succinate + L-Cystathionine. O-Succinyl-L-homoserine + L-Cysteine <=> L-Cystathionine + Succinate (R03260, EC 2.5.1.48). Catalysed by cystathionine gamma-synthase: DWB92_11955.
- Succinate <=> Succinyl-CoA. ATP + Succinate + CoA <=> ADP + Orthophosphate + Succinyl-CoA (R00405, EC 6.2.1.5). Catalysed by succinyl-CoA synthetase alpha subunit: DWB92_07630.
- Succinate <=> Fumarate. Quinone + Succinate <=> Hydroquinone + Fumarate (R02164, EC 1.3.5.1). Catalysed by succinate dehydrogenase flavoprotein subunit: DWB92_08100; succinate dehydrogenase iron-sulfur subunit: DWB92_08095; succinate dehydrogenase cytochrome b subunit: DWB92_08105.
- L-Threonine <=> 2-Oxobutanoate. L-Threonine <=> 2-Oxobutanoate + Ammonia (R00996, EC 4.3.1.19). Catalysed by threonine dehydratase: DWB92_03795.
- Fe-coproporphyrin III <=> Coproporphyrin III. Fe-coproporphyrin III + 2 H+ <=> Coproporphyrin III + Fe2+ (R11329, EC 4.99.1.9). Catalysed by protoporphyrin/coproporphyrin ferrochelatase: hemH.
- Aminofructose 6-phosphate <=> Iminoerythrose 4-phosphate. Aminofructose 6-phosphate + D-Ribose 5-phosphate <=> Iminoerythrose 4-phosphate + Sedoheptulose 7-phosphate (R06590, EC 2.2.1.1). Catalysed by transketolase: tkt.
- 4,4'-Diaponeurosporene <=> 4,4'-Diapolycopene. 4,4'-Diaponeurosporene + FAD <=> 4,4'-Diapolycopene + FADH2 (R09746, EC 1.3.8.2). Catalysed by 4,4'-diapophytoene desaturase: crtI.
- 4,4'-Diapolycopenedial <=> 4,4'-Diapolycopene-4,4'-dioate. 4,4'-Diapolycopenedial + 2 H2O + 2 Acceptor <=> 4,4'-Diapolycopene-4,4'-dioate + 2 Reduced acceptor (R11914, EC 1.2.99.10). Catalysed by 4,4'-diapolycopenoate synthase / 4,4'-diaponeurosporenal dehydrogenase: DWB92_04145.
- AMP <=> ADP. ATP + AMP <=> 2 ADP (R00127, EC 2.7.4.3). Catalysed by adenylate kinase: DWB92_03075.
- IMP <=> 1-(5'-Phosphoribosyl)-5-formamido-4-imidazolecarboxamide. IMP + H2O <=> 1-(5'-Phosphoribosyl)-5-formamido-4-imidazolecarboxamide (R01127, EC 3.5.4.10). Catalysed by phosphoribosylaminoimidazolecarboxamide formyltransferase / IMP cyclohydrolase: DWB92_08425.
- IMP <=> Xanthosine 5'-phosphate. IMP + NAD+ + H2O <=> Xanthosine 5'-phosphate + NADH + H+ (R01130, EC 1.1.1.205). Catalysed by IMP dehydrogenase: DWB92_11795.
- Xanthosine 5'-phosphate <=> Xanthine. Xanthosine 5'-phosphate + Diphosphate <=> Xanthine + 5-Phospho-alpha-D-ribose 1-diphosphate (R02142, EC 2.4.2.22, 2.4.2.8). Catalysed by hypoxanthine phosphoribosyltransferase: hpt (DWB92_11335); xanthine phosphoribosyltransferase: xpt (DWB92_11805).
- Xanthosine <=> Xanthine. Xanthosine + Orthophosphate <=> Xanthine + alpha-D-Ribose 1-phosphate (R02297, EC 2.4.2.1). Catalysed by purine-nucleoside phosphorylase: deoD (DWB92_00665).
- L-Asparagine <=> L-Aspartate. L-Asparagine + H2O <=> L-Aspartate + Ammonia (R00485, EC 3.5.1.1). Catalysed by L-asparaginase: DWB92_06650.
- (S)-Lactate <=> Pyruvate. (S)-Lactate + NAD+ <=> Pyruvate + NADH + H+ (R00703, EC 1.1.1.27). Catalysed by L-lactate dehydrogenase: DWB92_00550, DWB92_05350.
- beta-D-Glucose <=> beta-D-Glucose 6-phosphate. ATP + beta-D-Glucose <=> ADP + beta-D-Glucose 6-phosphate (R01600, EC 2.7.1.2). Catalysed by glucokinase: DWB92_06355.
- Apo-[acyl-carrier protein] <=> Acyl-carrier protein. CoA + Apo-[acyl-carrier protein] <=> Adenosine 3',5'-bisphosphate + Acyl-carrier protein (R01625, EC 2.7.8.7). Catalysed by holo-[acyl-carrier protein] synthase: DWB92_03720.
- alpha-D-Glucose <=> alpha-D-Glucose 6-phosphate. ATP + alpha-D-Glucose <=> ADP + alpha-D-Glucose 6-phosphate (R01786, EC 2.7.1.2). Catalysed by glucokinase: DWB92_06355.
- 5'-Phosphoribosylglycinamide <=> 5'-Phosphoribosyl-N-formylglycinamide. 10-Formyltetrahydrofolate + 5'-Phosphoribosylglycinamide <=> Tetrahydrofolate + 5'-Phosphoribosyl-N-formylglycinamide (R04325, EC 2.1.2.2). Catalysed by phosphoribosylglycinamide formyltransferase 1: DWB92_08430.
- 5'-Phosphoribosyl-N-formylglycinamide <=> 2-(Formamido)-N1-(5'-phosphoribosyl)acetamidine. ATP + 5'-Phosphoribosyl-N-formylglycinamide + L-Glutamine + H2O <=> ADP + Orthophosphate + 2-(Formamido)-N1-(5'-phosphoribosyl)acetamidine + L-Glutamate (R04463, EC 6.3.5.3). Catalysed by phosphoribosylformylglycinamidine synthase subunit PurS: DWB92_08455; phosphoribosylformylglycinamidine synthase subunit PurQ / glutaminase: DWB92_08450; phosphoribosylformylglycinamidine synthase subunit PurL: purL (DWB92_08445).
- 2-(Formamido)-N1-(5'-phosphoribosyl)acetamidine <=> Aminoimidazole ribotide. ATP + 2-(Formamido)-N1-(5'-phosphoribosyl)acetamidine <=> ADP + Orthophosphate + Aminoimidazole ribotide (R04208, EC 6.3.3.1). Catalysed by phosphoribosylformylglycinamidine cyclo-ligase: DWB92_08435.
- Aminoimidazole ribotide <=> 5-Carboxyamino-1-(5-phospho-D-ribosyl)imidazole. ATP + Aminoimidazole ribotide + HCO3- <=> ADP + Orthophosphate + 5-Carboxyamino-1-(5-phospho-D-ribosyl)imidazole (R07404, EC 6.3.4.18). Catalysed by 5-(carboxyamino)imidazole ribonucleotide synthase: DWB92_08465.
- 5-Carboxyamino-1-(5-phospho-D-ribosyl)imidazole <=> 1-(5-Phospho-D-ribosyl)-5-amino-4-imidazolecarboxylate (R07405, EC 5.4.99.18). Catalysed by 5-(carboxyamino)imidazole ribonucleotide mutase: purE (DWB92_08470).
- 1-(5-Phospho-D-ribosyl)-5-amino-4-imidazolecarboxylate <=> 1-(5'-Phosphoribosyl)-5-amino-4-(N-succinocarboxamide)-imidazole. ATP + 1-(5-Phospho-D-ribosyl)-5-amino-4-imidazolecarboxylate + L-Aspartate <=> ADP + Orthophosphate + 1-(5'-Phosphoribosyl)-5-amino-4-(N-succinocarboxamide)-imidazole (R04591, EC 6.3.2.6). Catalysed by phosphoribosylaminoimidazole-succinocarboxamide synthase: DWB92_08460.
- 1-(5'-Phosphoribosyl)-5-amino-4-(N-succinocarboxamide)-imidazole <=> 1-(5'-Phosphoribosyl)-5-amino-4-imidazolecarboxamide. 1-(5'-Phosphoribosyl)-5-amino-4-(N-succinocarboxamide)-imidazole <=> Fumarate + 1-(5'-Phosphoribosyl)-5-amino-4-imidazolecarboxamide (R04559, EC 4.3.2.2). Catalysed by adenylosuccinate lyase: DWB92_04200.
- 1-(5'-Phosphoribosyl)-5-amino-4-imidazolecarboxamide <=> 1-(5'-Phosphoribosyl)-5-formamido-4-imidazolecarboxamide. 10-Formyltetrahydrofolate + 1-(5'-Phosphoribosyl)-5-amino-4-imidazolecarboxamide <=> Tetrahydrofolate + 1-(5'-Phosphoribosyl)-5-formamido-4-imidazolecarboxamide (R04560, EC 2.1.2.3). Catalysed by phosphoribosylaminoimidazolecarboxamide formyltransferase / IMP cyclohydrolase: DWB92_08425.
- N6-Acetyl-LL-2,6-diaminoheptanedioate <=> N-Acetyl-L-2-amino-6-oxopimelate. N6-Acetyl-LL-2,6-diaminoheptanedioate + 2-Oxoglutarate <=> N-Acetyl-L-2-amino-6-oxopimelate + L-Glutamate (R04467, EC 2.6.1.-). Catalysed by aminotransferase: DWB92_08595.
- 2-Octaprenyl-6-methoxy-1,4-benzoquinone <=> 2-Octaprenyl-3-methyl-6-methoxy-1,4-benzoquinone. 2-Octaprenyl-6-methoxy-1,4-benzoquinone + S-Adenosyl-L-methionine <=> 2-Octaprenyl-3-methyl-6-methoxy-1,4-benzoquinone + S-Adenosyl-L-homocysteine (R04990). Catalysed by demethylmenaquinone methyltransferase / 2-methoxy-6-polyprenyl-1,4-benzoquinol methylase: DWB92_06685.
- UDP-glucose <=> D-Glucose 1-phosphate. UTP + D-Glucose 1-phosphate <=> Diphosphate + UDP-glucose (R00289, EC 2.7.7.9). Catalysed by UTP--glucose-1-phosphate uridylyltransferase: galU (DWB92_02360).
- D-Fructose <=> D-Fructose 6-phosphate. ATP + D-Fructose <=> ADP + D-Fructose 6-phosphate (R00760, EC 2.7.1.4). Catalysed by fructokinase: DWB92_11775.
- Sucrose <=> D-Fructose. Sucrose + H2O <=> D-Fructose + D-Glucose (R00801, EC 3.2.1.20, 3.2.1.26). Catalysed by alpha-glucosidase: DWB92_09400; beta-fructofuranosidase: DWB92_03885.
- (S)-3-Methyl-2-oxopentanoic acid + Enzyme N6-(lipoyl)lysine <=> [Dihydrolipoyllysine-residue (2-methylpropanoyl)transferase] S-(2-methylbutanoyl)dihydrolipoyllysine + CO2 (R04225, EC 1.2.4.4). Catalysed by 2-oxoisovalerate dehydrogenase E1 component subunit alpha: DWB92_06515; 2-oxoisovalerate dehydrogenase E1 component subunit beta: DWB92_06520.
- Enzyme N6-(dihydrolipoyl)lysine + NAD+ <=> Enzyme N6-(lipoyl)lysine + NADH + H+ (R07618, EC 1.8.1.4). Catalysed by dihydrolipoyl dehydrogenase: lpdA.
- Sinigrin-6-phosphate + H2O <=> Allyl isothiocyanate + Sulfate + D-Glucose 6-phosphate (R13792, EC 3.2.1.86). Catalysed by 6-phospho-beta-glucosidase: DWB92_00630.

Other genes on the map
- DWB92_04175: nitric oxide synthase [K00491; EC 1.14.14.47]
- DWB92_11635: pyruvate, phosphate dikinase [K01006; EC 2.7.9.1]
- DWB92_07740: phosphate acyltransferase PlsX [K03621; EC 2.3.1.274]

Modules complete in this genome
- Shikimate pathway, phosphoenolpyruvate + erythrose-4P => chorismate (M00022)
- Tryptophan biosynthesis, chorismate => tryptophan (M00023)
- C10-C20 isoprenoid biosynthesis, bacteria (M00364)
- C5 isoprenoid biosynthesis, non-mevalonate pathway (M00096)
- Siroheme biosynthesis, glutamyl-tRNA => siroheme (M00846)
- Staphyloferrin A biosynthesis, L-ornithine => staphyloferrin A (M00876)
